Andres (Talon-Jost/SynCom): aerobic respiration II (cytochrome c) (yeast)
Organism: an organism or community that the file does not name
12 reactions and 26 genes.

1. ubiquinol---cytochrome-c reductase (rxn12750_c0), EC 7.1.1.8, 1.10.2.2
   2 Cytochrome c3+ [extracellular space] + Ubiquinol-8 [extracellular space] -> 2 H+ [cytosol] + 2 Cytochrome c2+ [extracellular space] + Ubiquinone-8 [extracellular space]
   Genes: gnl_DSMZ_unitig_0_quiver_consensus_5849120_5847912

2. Ferrocytochrome-c:oxygen oxidoreductase (rxn00058_c0), EC 1.9.3.1
   4 H+ + O2 + 4 Cytochrome c2+ -> 2 H2O + 4 Cytochrome c3+  (cytosol)
   Genes: (gnl_DSMZ_unitig_0_quiver_consensus_2098782_2098177 or gnl_DSMZ_unitig_0_quiver_consensus_2102506_2101901 or gnl_DSMZ_unitig_0_quiver_consensus_77622_78743) and (gnl_DSMZ_unitig_0_quiver_consensus_2100224_2098785 or gnl_DSMZ_unitig_0_quiver_consensus_2103941_2102520 or gnl_DSMZ_unitig_0_quiver_consensus_3267672_3269639 or gnl_DSMZ_unitig_0_quiver_consensus_3784548_3785930 or gnl_DSMZ_unitig_0_quiver_consensus_5802025_5800064 or gnl_DSMZ_unitig_0_quiver_consensus_78829_80424) and gnl_DSMZ_unitig_0_quiver_consensus_81094_81978

3. Ubiquinol:ferricytochrome-c oxidoreductase (rxn06106_c0), EC 7.1.1.8, 1.10.2.2
   2 Cytochrome c3+ + QH2 -> 2 H+ + 2 Cytochrome c2+ + Q  (cytosol)
   Genes: gnl_DSMZ_unitig_0_quiver_consensus_5849120_5847912

4. cytochrome-c reductase (menaquinol 7: 3 protons) (rxn10044_c0), EC 7.1.1.8, 1.10.2.2
   H+ [cytosol] + 2 Cytochrome c3+ [cytosol] + mql7 [cytosol] <-> 2 Cytochrome c2+ [cytosol] + 3 H+ [extracellular space] + Menaquinone 7 [cytosol]
   Genes: gnl_DSMZ_unitig_0_quiver_consensus_5849120_5847912

5. NADH:ubiquinone oxidoreductase (rxn06108_c0), EC 1.6.5.9
   H+ + NADH + Q -> NAD + QH2  (cytosol)
   Genes: ((gnl_DSMZ_unitig_0_quiver_consensus_410664_409357 or gnl_DSMZ_unitig_0_quiver_consensus_4528295_4529605) and gnl_DSMZ_unitig_0_quiver_consensus_4525238_4525909 and gnl_DSMZ_unitig_0_quiver_consensus_4526029_4527762 and gnl_DSMZ_unitig_0_quiver_consensus_4527786_4528259 and gnl_DSMZ_unitig_0_quiver_consensus_4529774_4532485 and gnl_DSMZ_unitig_0_quiver_consensus_4532485_4533471 and gnl_DSMZ_unitig_0_quiver_consensus_4533516_4534049 and gnl_DSMZ_unitig_0_quiver_consensus_4534872_4536683 and gnl_DSMZ_unitig_0_quiver_consensus_4536765_4538276 and gnl_DSMZ_unitig_0_quiver_consensus_4538389_4539747) or gnl_DSMZ_unitig_0_quiver_consensus_3952856_3951294

6. cytochrome-c reductase (ubiquinol8: 4 protons translocated) (rxn13689_c0), EC 7.1.1.8, 1.10.2.2
   2 Cytochrome c3+ [cytosol] + Ubiquinol-8 [cytosol] -> 2 Cytochrome c2+ [cytosol] + 2 H+ [extracellular space] + Ubiquinone-8 [cytosol]
   Genes: gnl_DSMZ_unitig_0_quiver_consensus_5849120_5847912

7. fumarate reductase (rxn08527_c0), EC 1.3.5.1
   Fumarate + Menaquinol 8 -> Succinate + Menaquinone 8  (cytosol)
   Genes: gnl_DSMZ_unitig_0_quiver_consensus_1882516_1882881 or gnl_DSMZ_unitig_0_quiver_consensus_1882894_1884657 or gnl_DSMZ_unitig_0_quiver_consensus_1884676_1885365

8. fumarate reductase complex (i.e. FRD, involved in anaerobic respiration, repressed in aerobic respiration) (rxn09272_c0), EC 1.3.5.1
   Succinate + Ubiquinone-8 -> Fumarate + Ubiquinol-8  (cytosol)
   Genes: gnl_DSMZ_unitig_0_quiver_consensus_1882516_1882881 or gnl_DSMZ_unitig_0_quiver_consensus_1882894_1884657 or gnl_DSMZ_unitig_0_quiver_consensus_1884676_1885365

9. fumarate reductase (rxn08528_c0), EC 1.3.5.1
   Fumarate + 2-Demethylmenaquinol 8 -> Succinate + 2-Demethylmenaquinone 8  (cytosol)
   Genes: gnl_DSMZ_unitig_0_quiver_consensus_1882516_1882881 or gnl_DSMZ_unitig_0_quiver_consensus_1882894_1884657 or gnl_DSMZ_unitig_0_quiver_consensus_1884676_1885365

10. Succinic dehydrogenase (rxn09417_c0), EC 1.3.5.1
   Succinate + Ubiquinone-6 -> Fumarate + Ubiquinol-6  (cytosol)
   Genes: gnl_DSMZ_unitig_0_quiver_consensus_1882516_1882881 or gnl_DSMZ_unitig_0_quiver_consensus_1882894_1884657 or gnl_DSMZ_unitig_0_quiver_consensus_1884676_1885365

11. succinate dehydrogenase (menaquinol 7:0 proton) (rxn13706_c0), EC 1.3.5.1
   Fumarate [cytosol] + mql7 [extracellular space] <-> Succinate [cytosol] + Menaquinone 7 [extracellular space]
   Genes: gnl_DSMZ_unitig_0_quiver_consensus_1882516_1882881 or gnl_DSMZ_unitig_0_quiver_consensus_1882894_1884657 or gnl_DSMZ_unitig_0_quiver_consensus_1884676_1885365

12. succinate dehydrogenase (methylmenaquinol 7: 0proton) (rxn13707_c0), EC 1.3.5.1
   Fumarate [cytosol] + methymenaquinol 7 [extracellular space] -> Succinate [cytosol] + methylmenaquinone 7 [extracellular space]
   Genes: gnl_DSMZ_unitig_0_quiver_consensus_1882516_1882881 or gnl_DSMZ_unitig_0_quiver_consensus_1882894_1884657 or gnl_DSMZ_unitig_0_quiver_consensus_1884676_1885365

Genes: gnl_DSMZ_unitig_0_quiver_consensus_2098782_2098177, gnl_DSMZ_unitig_0_quiver_consensus_2102506_2101901, gnl_DSMZ_unitig_0_quiver_consensus_77622_78743, gnl_DSMZ_unitig_0_quiver_consensus_2100224_2098785, gnl_DSMZ_unitig_0_quiver_consensus_2103941_2102520, gnl_DSMZ_unitig_0_quiver_consensus_3267672_3269639, gnl_DSMZ_unitig_0_quiver_consensus_3784548_3785930, gnl_DSMZ_unitig_0_quiver_consensus_5802025_5800064, gnl_DSMZ_unitig_0_quiver_consensus_78829_80424, gnl_DSMZ_unitig_0_quiver_consensus_81094_81978, gnl_DSMZ_unitig_0_quiver_consensus_5849120_5847912, gnl_DSMZ_unitig_0_quiver_consensus_410664_409357, gnl_DSMZ_unitig_0_quiver_consensus_4528295_4529605, gnl_DSMZ_unitig_0_quiver_consensus_4525238_4525909, gnl_DSMZ_unitig_0_quiver_consensus_4526029_4527762, gnl_DSMZ_unitig_0_quiver_consensus_4527786_4528259, gnl_DSMZ_unitig_0_quiver_consensus_4529774_4532485, gnl_DSMZ_unitig_0_quiver_consensus_4532485_4533471, gnl_DSMZ_unitig_0_quiver_consensus_4533516_4534049, gnl_DSMZ_unitig_0_quiver_consensus_4534872_4536683, gnl_DSMZ_unitig_0_quiver_consensus_4536765_4538276, gnl_DSMZ_unitig_0_quiver_consensus_4538389_4539747, gnl_DSMZ_unitig_0_quiver_consensus_3952856_3951294, gnl_DSMZ_unitig_0_quiver_consensus_1882516_1882881, gnl_DSMZ_unitig_0_quiver_consensus_1882894_1884657, gnl_DSMZ_unitig_0_quiver_consensus_1884676_1885365